Viral life cycle - HIV-1 - Halorubrum sp. CBA1229
KEGG pathway halq03250
Organism: Halorubrum sp. CBA1229 (Prokaryotes > Archaea > Methanobacteriota > Halorubrum)
The steps and any description are KEGG's general ones. This genome's genes are matched to them by orthology.
Class: Genetic Information Processing > Information processing in viruses

[Genes]
Hrr1229_013940: peptidylprolyl isomerase [K03767; EC 5.2.1.8]
Hrr1229_008990: DNA-directed RNA polymerase, subunit E'' [K15171]
Hrr1229_002355: transcription elongation factor Spt5 [K15172]
